De Novo Triacylglycerol Biosynthesis TG(14:0/20:0/18:1(11Z)) (SMP0131914)

Organism: Mus musculus
Category: Metabolite Pathway / Metabolic

Reactions among these elements
1. Dihydroxyacetone phosphate + NADH => Glycerol 3-phosphate + NAD; catalysed by Glycerol-3-phosphate dehydrogenase [NAD(+)], cytoplasmic (Gpd1)
2. Tetradecanoyl-CoA  + Glycerol 3-phosphate => Coenzyme A + LysoPA(14:0/0:0); catalysed by Glycerol-3-phosphate acyltransferase (Gpam), glycerol-3-phosphate acyltransferase
3. LysoPA(14:0/0:0) + Eicosanoyl-CoA => Coenzyme A + PA(14:0/20:0); catalysed by 1-Acyl-sn-glycerol-3-phosphate acyltransferase (Agpat2)
4. PA(14:0/20:0) + Water => DG(14:0/20:0/0:0) + Phosphate; catalysed by Phosphatidate phosphatase (Lpin1)
5. DG(14:0/20:0/0:0) + cis-Vaccenoyl-CoA => TG(14:0/20:0/18:1(11Z)) + Coenzyme A; catalysed by Diacylglycerol O-acyltransferase

Proteins
Glycerol-3-phosphate dehydrogenase [NAD(+)], cytoplasmic (Gpd1, P13707)

Metabolites
cis-Vaccenoyl-CoA; Coenzyme A; DG(14:0/20:0/0:0); Dihydroxyacetone phosphate; Eicosanoyl-CoA; Glycerol 3-phosphate; Hydrogen Ion; LysoPA(14:0/0:0); NAD; NADH; PA(14:0/20:0); Phosphate; Tetradecanoyl-CoA ; TG(14:0/20:0/18:1(11Z)); Water

Description
A triglyceride (TG, triacylglycerol, TAG, or triacylglyceride) is an ester derived from glycerol and three fatty acids. Triglycerides are the main constituents of body fat in humans and other animals, as well as vegetable fat. They are also present in the blood to enable the bidirectional transference of adipose fat and blood glucose from the liver, and are a major component of human skin oils. (Wikipedia) De novo biosynthesis of triglycerides is also known as the phosphatidic acid pathway, and it is mainly associated with the liver and adipose tissue. All membrane-localized enzymes are coloured dark green in the image. First, dihydroxyacetone phosphate (or glycerone phosphate) from glycolysis is used by the cytosolic enzyme glycerol-3-phosphate dehydrogenase [NAD(+)] to synthesize sn-glycerol 3-phosphate. Second, the mitochondrial outer membrane enzyme glycerol-3-phosphate acyltransferase esterifies an acyl-group to the sn-1 position of sn-glycerol 3-phosphate to form 1-acyl-sn-glycerol 3-phosphate (lysophosphatidic acid or LPA). The next three steps are localized to the endoplasmic reticulum membrane. The enzyme 1-acyl-sn-glycerol-3-phosphate acyltransferase converts LPA into phosphatidic acid (1,2-diacyl-sn-glycerol 3-phosphate) by esterifying an acyl-group to the sn-2 position of the glycerol backbone. Next, magnesium-dependent phosphatidate phosphatase catalyzes the conversion of phosphatidic acid into diacylglycerol. Last, the enzyme diacylglycerol O-acyltransferase synthesizes triacylglycerol from diacylglycerol and a fatty acyl-CoA.

References
PMID 3027100, PMID 3755721, PMID 3015943, PMID 1721057, PMID 16682971, PMID 16141072, PMID 9299423, PMID 14656967, PMID 15367102, PMID 11792863, PMID 11138012, PMID 9789033